# Metabolic pathways - Neisseria sicca (part 1 of 6)
KEGG pathway nsc01100
Organism: Neisseria sicca (Prokaryotes > Bacteria > Betaproteobacteria > Neisseria)
Genes are placed on KEGG's reference pathway by orthology. The organism may not use every step.
Class: Pathway map

Fatty acid biosynthesis, elongation (module M00083, complete in this genome)
1. Acetyl-[acyl-carrier protein] + Malonyl-[acyl-carrier protein] <=> Acetoacetyl-[acp]. Acetyl-[acyl-carrier protein] + Malonyl-[acyl-carrier protein] <=> Acetoacetyl-[acp] + CO2 + Acyl-carrier protein (R04355, EC 2.3.1.179). Catalysed by 3-oxoacyl-[acyl-carrier-protein] synthase II: fabF (J7445_10820).
2. Acetoacetyl-[acp] <=> (3R)-3-Hydroxybutanoyl-[acyl-carrier protein]. (3R)-3-Hydroxybutanoyl-[acyl-carrier protein] + NADP+ <=> Acetoacetyl-[acp] + NADPH + H+ (R04533, EC 1.1.1.100). Catalysed by 3-oxoacyl-[acyl-carrier protein] reductase: fabG (J7445_00140).
3. (3R)-3-Hydroxybutanoyl-[acyl-carrier protein] <=> But-2-enoyl-[acyl-carrier protein]. (3R)-3-Hydroxybutanoyl-[acyl-carrier protein] <=> But-2-enoyl-[acyl-carrier protein] + H2O (R04428, EC 4.2.1.59). Catalysed by 3-hydroxyacyl-[acyl-carrier-protein] dehydratase: fabZ (J7445_09760).
4. But-2-enoyl-[acyl-carrier protein] <=> Butyryl-[acp]. Butyryl-[acp] + NAD+ <=> But-2-enoyl-[acyl-carrier protein] + NADH + H+ (R04429, EC 1.3.1.9). Catalysed by enoyl-[acyl-carrier protein] reductase I: fabI (J7445_09335). Alternatively: Butyryl-[acp] + NADP+ <=> But-2-enoyl-[acyl-carrier protein] + NADPH + H+ (R04430, EC 1.3.1.10). Catalysed by enoyl-[acyl-carrier protein] reductase I: fabI.
5. Butyryl-[acp] + Malonyl-[acyl-carrier protein] <=> 3-Oxohexanoyl-[acp]. Butyryl-[acp] + Malonyl-[acyl-carrier protein] <=> 3-Oxohexanoyl-[acp] + CO2 + Acyl-carrier protein (R04952, EC 2.3.1.179). Catalysed by 3-oxoacyl-[acyl-carrier-protein] synthase II: fabF.
6. 3-Oxohexanoyl-[acp] <=> (3R)-3-Hydroxyhexanoyl-[acyl-carrier protein]. (3R)-3-Hydroxyhexanoyl-[acyl-carrier protein] + NADP+ <=> 3-Oxohexanoyl-[acp] + NADPH + H+ (R04953, EC 1.1.1.100). Catalysed by 3-oxoacyl-[acyl-carrier protein] reductase: fabG.
7. (3R)-3-Hydroxyhexanoyl-[acyl-carrier protein] <=> trans-Hex-2-enoyl-[acp]. (3R)-3-Hydroxyhexanoyl-[acyl-carrier protein] <=> trans-Hex-2-enoyl-[acp] + H2O (R04954, EC 4.2.1.59). Catalysed by 3-hydroxyacyl-[acyl-carrier-protein] dehydratase: fabZ.
8. trans-Hex-2-enoyl-[acp] <=> Hexanoyl-[acp]. Hexanoyl-[acp] + NAD+ <=> trans-Hex-2-enoyl-[acp] + NADH + H+ (R04955, EC 1.3.1.9). Catalysed by enoyl-[acyl-carrier protein] reductase I: fabI. Alternatively: Hexanoyl-[acp] + NADP+ <=> trans-Hex-2-enoyl-[acp] + NADPH + H+ (R04956, EC 1.3.1.10). Catalysed by enoyl-[acyl-carrier protein] reductase I: fabI.
9. Hexanoyl-[acp] + Malonyl-[acyl-carrier protein] <=> 3-Oxooctanoyl-[acp]. Hexanoyl-[acp] + Malonyl-[acyl-carrier protein] <=> 3-Oxooctanoyl-[acp] + CO2 + Acyl-carrier protein (R04957, EC 2.3.1.179). Catalysed by 3-oxoacyl-[acyl-carrier-protein] synthase II: fabF.
10. 3-Oxooctanoyl-[acp] <=> (3R)-3-Hydroxyoctanoyl-[acyl-carrier protein]. (3R)-3-Hydroxyoctanoyl-[acyl-carrier protein] + NADP+ <=> 3-Oxooctanoyl-[acp] + NADPH + H+ (R04536, EC 1.1.1.100). Catalysed by 3-oxoacyl-[acyl-carrier protein] reductase: fabG.
11. (3R)-3-Hydroxyoctanoyl-[acyl-carrier protein] <=> trans-Oct-2-enoyl-[acp]. (3R)-3-Hydroxyoctanoyl-[acyl-carrier protein] <=> trans-Oct-2-enoyl-[acp] + H2O (R04537, EC 4.2.1.59). Catalysed by 3-hydroxyacyl-[acyl-carrier-protein] dehydratase: fabZ.
12. trans-Oct-2-enoyl-[acp] <=> Octanoyl-[acp]. Octanoyl-[acp] + NAD+ <=> trans-Oct-2-enoyl-[acp] + NADH + H+ (R04958, EC 1.3.1.9). Catalysed by enoyl-[acyl-carrier protein] reductase I: fabI. Alternatively: Octanoyl-[acp] + NADP+ <=> trans-Oct-2-enoyl-[acp] + NADPH + H+ (R04959, EC 1.3.1.10). Catalysed by enoyl-[acyl-carrier protein] reductase I: fabI.
13. Octanoyl-[acp] + Malonyl-[acyl-carrier protein] <=> 3-Oxodecanoyl-[acp]. Octanoyl-[acp] + Malonyl-[acyl-carrier protein] <=> 3-Oxodecanoyl-[acp] + CO2 + Acyl-carrier protein (R04960, EC 2.3.1.179). Catalysed by 3-oxoacyl-[acyl-carrier-protein] synthase II: fabF.
14. 3-Oxodecanoyl-[acp] <=> (3R)-3-Hydroxydecanoyl-[acyl-carrier protein]. (3R)-3-Hydroxydecanoyl-[acyl-carrier protein] + NADP+ <=> 3-Oxodecanoyl-[acp] + NADPH (R04534, EC 1.1.1.100). Catalysed by 3-oxoacyl-[acyl-carrier protein] reductase: fabG.
15. (3R)-3-Hydroxydecanoyl-[acyl-carrier protein] <=> trans-Dec-2-enoyl-[acp]. (3R)-3-Hydroxydecanoyl-[acyl-carrier protein] <=> trans-Dec-2-enoyl-[acp] + H2O (R04535, EC 4.2.1.59). Catalysed by 3-hydroxyacyl-[acyl-carrier-protein] dehydratase: fabZ.
16. trans-Dec-2-enoyl-[acp] <=> Decanoyl-[acp]. Decanoyl-[acp] + NAD+ <=> trans-Dec-2-enoyl-[acp] + NADH + H+ (R04961, EC 1.3.1.9). Catalysed by enoyl-[acyl-carrier protein] reductase I: fabI. Alternatively: Decanoyl-[acp] + NADP+ <=> trans-Dec-2-enoyl-[acp] + NADPH + H+ (R04962, EC 1.3.1.10). Catalysed by enoyl-[acyl-carrier protein] reductase I: fabI.
17. Decanoyl-[acp] + Malonyl-[acyl-carrier protein] <=> 3-Oxododecanoyl-[acp]. Decanoyl-[acp] + Malonyl-[acyl-carrier protein] <=> 3-Oxododecanoyl-[acp] + CO2 + Acyl-carrier protein (R04963, EC 2.3.1.179). Catalysed by 3-oxoacyl-[acyl-carrier-protein] synthase II: fabF.
18. 3-Oxododecanoyl-[acp] <=> (3R)-3-Hydroxydodecanoyl-[acyl-carrier protein]. (3R)-3-Hydroxydodecanoyl-[acyl-carrier protein] + NADP+ <=> 3-Oxododecanoyl-[acp] + NADPH + H+ (R04964, EC 1.1.1.100). Catalysed by 3-oxoacyl-[acyl-carrier protein] reductase: fabG.
19. (3R)-3-Hydroxydodecanoyl-[acyl-carrier protein] <=> trans-Dodec-2-enoyl-[acp]. (3R)-3-Hydroxydodecanoyl-[acyl-carrier protein] <=> trans-Dodec-2-enoyl-[acp] + H2O (R04965, EC 4.2.1.59). Catalysed by 3-hydroxyacyl-[acyl-carrier-protein] dehydratase: fabZ.
20. trans-Dodec-2-enoyl-[acp] <=> Dodecanoyl-[acyl-carrier protein]. Dodecanoyl-[acyl-carrier protein] + NAD+ <=> trans-Dodec-2-enoyl-[acp] + NADH + H+ (R04724, EC 1.3.1.9). Catalysed by enoyl-[acyl-carrier protein] reductase I: fabI. Alternatively: Dodecanoyl-[acyl-carrier protein] + NADP+ <=> trans-Dodec-2-enoyl-[acp] + NADPH + H+ (R04725, EC 1.3.1.10). Catalysed by enoyl-[acyl-carrier protein] reductase I: fabI.
21. Dodecanoyl-[acyl-carrier protein] + Malonyl-[acyl-carrier protein] <=> 3-Oxotetradecanoyl-[acp]. Dodecanoyl-[acyl-carrier protein] + Malonyl-[acyl-carrier protein] <=> 3-Oxotetradecanoyl-[acp] + CO2 + Acyl-carrier protein (R04726, EC 2.3.1.179). Catalysed by 3-oxoacyl-[acyl-carrier-protein] synthase II: fabF.
22. 3-Oxotetradecanoyl-[acp] <=> (3R)-3-Hydroxytetradecanoyl-[acyl-carrier protein]. (3R)-3-Hydroxytetradecanoyl-[acyl-carrier protein] + NADP+ <=> 3-Oxotetradecanoyl-[acp] + NADPH + H+ (R04566, EC 1.1.1.100). Catalysed by 3-oxoacyl-[acyl-carrier protein] reductase: fabG.
23. (3R)-3-Hydroxytetradecanoyl-[acyl-carrier protein] <=> trans-Tetradec-2-enoyl-[acp]. (3R)-3-Hydroxytetradecanoyl-[acyl-carrier protein] <=> trans-Tetradec-2-enoyl-[acp] + H2O (R04568, EC 4.2.1.59). Catalysed by 3-hydroxyacyl-[acyl-carrier-protein] dehydratase: fabZ.
24. trans-Tetradec-2-enoyl-[acp] <=> Tetradecanoyl-[acp]. Tetradecanoyl-[acp] + NAD+ <=> trans-Tetradec-2-enoyl-[acp] + NADH + H+ (R04966, EC 1.3.1.9). Catalysed by enoyl-[acyl-carrier protein] reductase I: fabI. Alternatively: Tetradecanoyl-[acp] + NADP+ <=> trans-Tetradec-2-enoyl-[acp] + NADPH + H+ (R04967, EC 1.3.1.10). Catalysed by enoyl-[acyl-carrier protein] reductase I: fabI.
25. Tetradecanoyl-[acp] + Malonyl-[acyl-carrier protein] <=> 3-Oxohexadecanoyl-[acp]. Tetradecanoyl-[acp] + Malonyl-[acyl-carrier protein] <=> 3-Oxohexadecanoyl-[acp] + CO2 + Acyl-carrier protein (R04968, EC 2.3.1.179). Catalysed by 3-oxoacyl-[acyl-carrier-protein] synthase II: fabF.
26. 3-Oxohexadecanoyl-[acp] <=> (3R)-3-Hydroxypalmitoyl-[acyl-carrier protein]. (3R)-3-Hydroxypalmitoyl-[acyl-carrier protein] + NADP+ <=> 3-Oxohexadecanoyl-[acp] + NADPH + H+ (R04543, EC 1.1.1.100). Catalysed by 3-oxoacyl-[acyl-carrier protein] reductase: fabG.
27. (3R)-3-Hydroxypalmitoyl-[acyl-carrier protein] <=> trans-Hexadec-2-enoyl-[acp]. (3R)-3-Hydroxypalmitoyl-[acyl-carrier protein] <=> trans-Hexadec-2-enoyl-[acp] + H2O (R04544, EC 4.2.1.59). Catalysed by 3-hydroxyacyl-[acyl-carrier-protein] dehydratase: fabZ.
28. trans-Hexadec-2-enoyl-[acp] <=> Hexadecanoyl-[acp]. Hexadecanoyl-[acp] + NAD+ <=> trans-Hexadec-2-enoyl-[acp] + NADH + H+ (R04969, EC 1.3.1.9). Catalysed by enoyl-[acyl-carrier protein] reductase I: fabI. Alternatively: Hexadecanoyl-[acp] + NADP+ <=> trans-Hexadec-2-enoyl-[acp] + NADPH + H+ (R04970, EC 1.3.1.10). Catalysed by enoyl-[acyl-carrier protein] reductase I: fabI.

Citrate cycle (TCA cycle, Krebs cycle) (module M00009, complete in this genome)
1. Acetyl-CoA + Oxaloacetate <=> Citrate. Citrate + CoA <=> Acetyl-CoA + H2O + Oxaloacetate (R00351, EC 2.3.3.1, 2.3.3.5). Catalysed by citrate synthase: gltA (J7445_01985); 2-methylcitrate synthase: prpC (J7445_08620).
2. Citrate <=> Isocitrate. Citrate <=> cis-Aconitate + H2O (R01325, EC 4.2.1.3). Catalysed by aconitate hydratase 2 / 2-methylisocitrate dehydratase: acnB (J7445_01580). Then: Isocitrate <=> cis-Aconitate + H2O (R01900, EC 4.2.1.3). Catalysed by aconitate hydratase 2 / 2-methylisocitrate dehydratase: acnB. Alternatively: Citrate <=> Isocitrate (R01324, EC 4.2.1.3). Catalysed by aconitate hydratase 2 / 2-methylisocitrate dehydratase: acnB.
3. Isocitrate <=> 2-Oxoglutarate. Isocitrate + NADP+ <=> Oxalosuccinate + NADPH + H+ (R01899, EC 1.1.1.42). Catalysed by isocitrate dehydrogenase: J7445_01400. Then: Oxalosuccinate <=> 2-Oxoglutarate + CO2 (R00268, EC 1.1.1.42). Catalysed by isocitrate dehydrogenase: J7445_01400. Alternatively: Isocitrate + NADP+ <=> 2-Oxoglutarate + CO2 + NADPH + H+ (R00267, EC 1.1.1.42). Catalysed by isocitrate dehydrogenase: J7445_01400.
4. 2-Oxoglutarate + Enzyme N6-(lipoyl)lysine => [Dihydrolipoyllysine-residue succinyltransferase] S-succinyldihydrolipoyllysine. 2-Oxoglutarate + Thiamin diphosphate <=> 3-Carboxy-1-hydroxypropyl-ThPP + CO2 (R00621, EC 1.2.4.2). Catalysed by 2-oxoglutarate dehydrogenase E1 component: J7445_01990. Then: 3-Carboxy-1-hydroxypropyl-ThPP + Enzyme N6-(lipoyl)lysine <=> [Dihydrolipoyllysine-residue succinyltransferase] S-succinyldihydrolipoyllysine + Thiamin diphosphate (R03316, EC 1.2.4.2). Catalysed by 2-oxoglutarate dehydrogenase E1 component: J7445_01990. Alternatively: 2-Oxoglutarate + Enzyme N6-(lipoyl)lysine <=> [Dihydrolipoyllysine-residue succinyltransferase] S-succinyldihydrolipoyllysine + CO2 (R01700, EC 1.2.4.2). Catalysed by 2-oxoglutarate dehydrogenase E1 component: J7445_01990.
5. [Dihydrolipoyllysine-residue succinyltransferase] S-succinyldihydrolipoyllysine => Succinyl-CoA + Enzyme N6-(dihydrolipoyl)lysine. Succinyl-CoA + Enzyme N6-(dihydrolipoyl)lysine <=> CoA + [Dihydrolipoyllysine-residue succinyltransferase] S-succinyldihydrolipoyllysine (R02570, EC 2.3.1.61). Catalysed by 2-oxoglutarate dehydrogenase E2 component (dihydrolipoamide succinyltransferase): odhB (J7445_01995).
6. Enzyme N6-(dihydrolipoyl)lysine <=> Enzyme N6-(lipoyl)lysine. Enzyme N6-(dihydrolipoyl)lysine + NAD+ <=> Enzyme N6-(lipoyl)lysine + NADH + H+ (R07618, EC 1.8.1.4). Catalysed by dihydrolipoyl dehydrogenase: lpdA (J7445_02005), lpdA (J7445_04555), J7445_07435.
7. Succinyl-CoA <=> Succinate. ATP + Succinate + CoA <=> ADP + Orthophosphate + Succinyl-CoA (R00405, EC 6.2.1.5). Catalysed by succinyl-CoA synthetase alpha subunit: sucD (J7445_02020); succinyl-CoA synthetase beta subunit: sucC (J7445_02015).
8. Succinate <=> Fumarate. Quinone + Succinate <=> Hydroquinone + Fumarate (R02164, EC 1.3.5.1). Catalysed by succinate dehydrogenase flavoprotein subunit: sdhA (J7445_01970); succinate dehydrogenase iron-sulfur subunit: J7445_01975; succinate dehydrogenase cytochrome b subunit: sdhC (J7445_01960); succinate dehydrogenase membrane anchor subunit: sdhD (J7445_01965).
9. Fumarate <=> (S)-Malate. (S)-Malate <=> Fumarate + H2O (R01082, EC 4.2.1.2). Catalysed by fumarate hydratase, class I: J7445_07470; fumarate hydratase, class II: fumC (J7445_06245).
10. (S)-Malate <=> Oxaloacetate. (S)-Malate + NAD+ <=> Oxaloacetate + NADH + H+ (R00342, EC 1.1.1.37). Catalysed by malate dehydrogenase: J7445_05415. Alternatively: (S)-Malate + Quinone <=> Oxaloacetate + Hydroquinone (R00361, EC 1.1.5.4). Catalysed by malate dehydrogenase (quinone): J7445_11125.

Tetrahydrofolate biosynthesis, GTP => THF (module M00126, complete in this genome)
1. GTP <=> Formamidopyrimidine nucleoside triphosphate. GTP + H2O <=> Formamidopyrimidine nucleoside triphosphate (R00428, EC 3.5.4.16). Catalysed by GTP cyclohydrolase IB: J7445_03340.
2. Formamidopyrimidine nucleoside triphosphate <=> 2,5-Diaminopyrimidine nucleoside triphosphate. Formamidopyrimidine nucleoside triphosphate + H2O <=> 2,5-Diaminopyrimidine nucleoside triphosphate + Formate (R05046, EC 3.5.4.16). Catalysed by GTP cyclohydrolase IB: J7445_03340.
3. 2,5-Diaminopyrimidine nucleoside triphosphate <=> 2,5-Diamino-6-(5'-triphosphoryl-3',4'-trihydroxy-2'-oxopentyl)-amino-4-oxopyrimidine (R05048, EC 3.5.4.16). Catalysed by GTP cyclohydrolase IB: J7445_03340.
4. 2,5-Diamino-6-(5'-triphosphoryl-3',4'-trihydroxy-2'-oxopentyl)-amino-4-oxopyrimidine <=> 7,8-Dihydroneopterin 3'-triphosphate. 7,8-Dihydroneopterin 3'-triphosphate + H2O <=> 2,5-Diamino-6-(5'-triphosphoryl-3',4'-trihydroxy-2'-oxopentyl)-amino-4-oxopyrimidine (R04639, EC 3.5.4.16). Catalysed by GTP cyclohydrolase IB: J7445_03340.
5. 7,8-Dihydroneopterin 3'-triphosphate <=> Dihydroneopterin phosphate. 7,8-Dihydroneopterin 3'-triphosphate + H2O <=> Dihydroneopterin phosphate + Diphosphate (R04638, EC 3.6.1.67). Catalysed by dihydroneopterin triphosphate diphosphatase: nudB (J7445_06865).
6. Dihydroneopterin phosphate <=> 7,8-Dihydroneopterin. Reaction R04621. No gene is listed for this step.
7. 7,8-Dihydroneopterin <=> 6-(Hydroxymethyl)-7,8-dihydropterin. 7,8-Dihydroneopterin <=> Glycolaldehyde + 6-(Hydroxymethyl)-7,8-dihydropterin (R03504, EC 4.1.2.25). Catalysed by 7,8-dihydroneopterin aldolase/epimerase/oxygenase: folB (J7445_07155).
8. 6-(Hydroxymethyl)-7,8-dihydropterin <=> 6-Hydroxymethyl-7,8-dihydropterin diphosphate. ATP + 6-(Hydroxymethyl)-7,8-dihydropterin <=> AMP + 6-Hydroxymethyl-7,8-dihydropterin diphosphate (R03503, EC 2.7.6.3). Catalysed by 2-amino-4-hydroxy-6-hydroxymethyldihydropteridine diphosphokinase: folK (J7445_02490).
9. From the product of step 7: 6-(Hydroxymethyl)-7,8-dihydropterin <=> Dihydropteroate. 6-(Hydroxymethyl)-7,8-dihydropterin + 4-Aminobenzoate <=> Dihydropteroate + H2O (R03066, EC 2.5.1.15). Catalysed by dihydropteroate synthase: folP (J7445_08020).
10. From the product of step 8: 6-Hydroxymethyl-7,8-dihydropterin diphosphate <=> Dihydropteroate. 6-Hydroxymethyl-7,8-dihydropterin diphosphate + 4-Aminobenzoate <=> Diphosphate + Dihydropteroate (R03067, EC 2.5.1.15). Catalysed by dihydropteroate synthase: folP.
11. Dihydropteroate <=> Dihydrofolate. ATP + Dihydropteroate + L-Glutamate <=> ADP + Orthophosphate + Dihydrofolate (R02237, EC 6.3.2.12, 6.3.2.17). Catalysed by dihydrofolate synthase / folylpolyglutamate synthase: folC (J7445_07225).
12. Dihydrofolate <=> Tetrahydrofolate. Tetrahydrofolate + NAD+ <=> Dihydrofolate + NADH + H+ (R00936, EC 1.5.1.3). Catalysed by dihydrofolate reductase: J7445_10630. Alternatively: Tetrahydrofolate + NADP+ <=> Dihydrofolate + NADPH + H+ (R00939, EC 1.5.1.3). Catalysed by dihydrofolate reductase: J7445_10630.

Pentose phosphate pathway (Pentose phosphate cycle) (module M00004, complete in this genome)
1. beta-D-Glucose 6-phosphate <=> D-Glucono-1,5-lactone 6-phosphate. beta-D-Glucose 6-phosphate + NADP+ <=> D-Glucono-1,5-lactone 6-phosphate + NADPH + H+ (R02736, EC 1.1.1.363, 1.1.1.49). Catalysed by glucose-6-phosphate 1-dehydrogenase: zwf (J7445_00960). Alternatively: beta-D-Glucose 6-phosphate + NAD+ <=> D-Glucono-1,5-lactone 6-phosphate + NADH + H+ (R10907, EC 1.1.1.363). Catalysed by glucose-6-phosphate 1-dehydrogenase: zwf.
2. D-Glucono-1,5-lactone 6-phosphate <=> 6-Phospho-D-gluconate. D-Glucono-1,5-lactone 6-phosphate + H2O <=> 6-Phospho-D-gluconate (R02035, EC 3.1.1.31). Catalysed by 6-phosphogluconolactonase: pgl (J7445_00955).
3. 6-Phospho-D-gluconate <=> D-Ribulose 5-phosphate. 6-Phospho-D-gluconate + NADP+ <=> D-Ribulose 5-phosphate + CO2 + NADPH + H+ (R01528, EC 1.1.1.44). Catalysed by 6-phosphogluconate dehydrogenase: gnd (J7445_10180). Alternatively: 6-Phospho-D-gluconate + NAD+ <=> D-Ribulose 5-phosphate + CO2 + NADH + H+ (R10221, EC 1.1.1.343). Catalysed by 6-phosphogluconate dehydrogenase: gnd.
4. D-Ribulose 5-phosphate <=> D-Xylulose 5-phosphate (R01529, EC 5.1.3.1). Catalysed by ribulose-phosphate 3-epimerase: rpe (J7445_04530).
5. From the product of step 3: D-Ribulose 5-phosphate <=> D-Ribose 5-phosphate. D-Ribose 5-phosphate <=> D-Ribulose 5-phosphate (R01056, EC 5.3.1.6). Catalysed by ribose 5-phosphate isomerase A: rpiA (J7445_04270); ribose 5-phosphate isomerase B: J7445_09550.
6. D-Ribose 5-phosphate + D-Xylulose 5-phosphate <=> Sedoheptulose 7-phosphate + D-Glyceraldehyde 3-phosphate. Sedoheptulose 7-phosphate + D-Glyceraldehyde 3-phosphate <=> D-Ribose 5-phosphate + D-Xylulose 5-phosphate (R01641, EC 2.2.1.1). Catalysed by transketolase: tkt (J7445_05975).
7. Sedoheptulose 7-phosphate + D-Glyceraldehyde 3-phosphate <=> D-Erythrose 4-phosphate + D-Fructose 6-phosphate (R08575, EC 2.2.1.2). Catalysed by transaldolase: tal (J7445_01820).
8. D-Erythrose 4-phosphate + D-Xylulose 5-phosphate <=> D-Fructose 6-phosphate + D-Glyceraldehyde 3-phosphate. D-Fructose 6-phosphate + D-Glyceraldehyde 3-phosphate <=> D-Erythrose 4-phosphate + D-Xylulose 5-phosphate (R01067, EC 2.2.1.1). Catalysed by transketolase: tkt.
9. D-Fructose 6-phosphate <=> alpha-D-Glucose 6-phosphate. alpha-D-Glucose 6-phosphate <=> D-Fructose 6-phosphate (R13199, EC 5.3.1.9). Catalysed by glucose-6-phosphate isomerase: pgi (J7445_00940), pgi (J7445_08705).
10. alpha-D-Glucose 6-phosphate <=> beta-D-Glucose 6-phosphate (R02739, EC 5.3.1.9). Catalysed by glucose-6-phosphate isomerase: pgi.

Valine/isoleucine biosynthesis, pyruvate => valine / 2-oxobutanoate => isoleucine (module M00019, complete in this genome)
1. Pyruvate <=> (S)-2-Acetolactate. (S)-2-Acetolactate + CO2 <=> 2 Pyruvate (R00226, EC 2.2.1.6). Catalysed by acetolactate synthase I/II/III large subunit: ilvB (J7445_08255); acetolactate synthase I/III small subunit: ilvN (J7445_08260).
2. (S)-2-Acetolactate <=> 3-Hydroxy-3-methyl-2-oxobutanoic acid (R05071, EC 1.1.1.86). Catalysed by ketol-acid reductoisomerase: ilvC (J7445_08270).
3. 3-Hydroxy-3-methyl-2-oxobutanoic acid => (R)-2,3-Dihydroxy-3-methylbutanoate. (R)-2,3-Dihydroxy-3-methylbutanoate + NADP+ <=> 3-Hydroxy-3-methyl-2-oxobutanoic acid + NADPH + H+ (R04440, EC 1.1.1.86). Catalysed by ketol-acid reductoisomerase: ilvC.
Alternative to steps 2-3: (S)-2-Acetolactate => (R)-2,3-Dihydroxy-3-methylbutanoate. (R)-2,3-Dihydroxy-3-methylbutanoate + NADP+ <=> (S)-2-Acetolactate + NADPH + H+ (R04439, EC 1.1.1.86). Catalysed by ketol-acid reductoisomerase: ilvC.
4. (R)-2,3-Dihydroxy-3-methylbutanoate <=> 3-Methyl-2-oxobutanoic acid. (R)-2,3-Dihydroxy-3-methylbutanoate <=> 3-Methyl-2-oxobutanoic acid + H2O (R04441, EC 4.2.1.9). Catalysed by dihydroxy-acid dehydratase: ilvD (J7445_04280).
5. 3-Methyl-2-oxobutanoic acid <=> L-Valine. L-Valine + 2-Oxoglutarate <=> 3-Methyl-2-oxobutanoic acid + L-Glutamate (R01214, EC 2.6.1.42). Catalysed by branched-chain amino acid aminotransferase: ilvE (J7445_00535).
6. New starting compound: 2-Oxobutanoate <=> (S)-2-Aceto-2-hydroxybutanoate. Pyruvate + 2-Oxobutanoate <=> (S)-2-Aceto-2-hydroxybutanoate + CO2 (R08648, EC 2.2.1.6). Catalysed by acetolactate synthase I/II/III large subunit: ilvB; acetolactate synthase I/III small subunit: ilvN.
7. (S)-2-Aceto-2-hydroxybutanoate <=> (R)-3-Hydroxy-3-methyl-2-oxopentanoate (R05069, EC 1.1.1.86). Catalysed by ketol-acid reductoisomerase: ilvC.
8. (R)-3-Hydroxy-3-methyl-2-oxopentanoate => (R)-2,3-Dihydroxy-3-methylpentanoate. (R)-2,3-Dihydroxy-3-methylpentanoate + NADP+ <=> (R)-3-Hydroxy-3-methyl-2-oxopentanoate + NADPH + H+ (R05068, EC 1.1.1.86). Catalysed by ketol-acid reductoisomerase: ilvC.
9. (R)-2,3-Dihydroxy-3-methylpentanoate <=> (S)-3-Methyl-2-oxopentanoic acid. (R)-2,3-Dihydroxy-3-methylpentanoate <=> (S)-3-Methyl-2-oxopentanoic acid + H2O (R05070, EC 4.2.1.9). Catalysed by dihydroxy-acid dehydratase: ilvD.
10. (S)-3-Methyl-2-oxopentanoic acid <=> L-Isoleucine. L-Isoleucine + 2-Oxoglutarate <=> (S)-3-Methyl-2-oxopentanoic acid + L-Glutamate (R02199, EC 2.6.1.42). Catalysed by branched-chain amino acid aminotransferase: ilvE.

De novo purine biosynthesis, PRPP + glutamine => IMP (module M00048, complete in this genome)
1. 5-Phospho-alpha-D-ribose 1-diphosphate + L-Glutamine <=> 5-Phosphoribosylamine. 5-Phosphoribosylamine + Diphosphate + L-Glutamate <=> L-Glutamine + 5-Phospho-alpha-D-ribose 1-diphosphate + H2O (R01072, EC 2.4.2.14). Catalysed by amidophosphoribosyltransferase: purF (J7445_01390).
2. 5-Phosphoribosylamine <=> 5'-Phosphoribosylglycinamide. ATP + 5-Phosphoribosylamine + Glycine <=> ADP + Orthophosphate + 5'-Phosphoribosylglycinamide (R04144, EC 6.3.4.13). Catalysed by phosphoribosylamine---glycine ligase: purD (J7445_10125).
3. 5'-Phosphoribosylglycinamide <=> 5'-Phosphoribosyl-N-formylglycinamide. 10-Formyltetrahydrofolate + 5'-Phosphoribosylglycinamide <=> Tetrahydrofolate + 5'-Phosphoribosyl-N-formylglycinamide (R04325, EC 2.1.2.2). Catalysed by phosphoribosylglycinamide formyltransferase 1: J7445_02785.
4. 5'-Phosphoribosyl-N-formylglycinamide <=> 2-(Formamido)-N1-(5'-phosphoribosyl)acetamidine. ATP + 5'-Phosphoribosyl-N-formylglycinamide + L-Glutamine + H2O <=> ADP + Orthophosphate + 2-(Formamido)-N1-(5'-phosphoribosyl)acetamidine + L-Glutamate (R04463, EC 6.3.5.3). Catalysed by phosphoribosylformylglycinamidine synthase: purL (J7445_01905).
5. 2-(Formamido)-N1-(5'-phosphoribosyl)acetamidine <=> Aminoimidazole ribotide. ATP + 2-(Formamido)-N1-(5'-phosphoribosyl)acetamidine <=> ADP + Orthophosphate + Aminoimidazole ribotide (R04208, EC 6.3.3.1). Catalysed by phosphoribosylformylglycinamidine cyclo-ligase: J7445_04690.
6. Aminoimidazole ribotide <=> 5-Carboxyamino-1-(5-phospho-D-ribosyl)imidazole. ATP + Aminoimidazole ribotide + HCO3- <=> ADP + Orthophosphate + 5-Carboxyamino-1-(5-phospho-D-ribosyl)imidazole (R07404, EC 6.3.4.18). Catalysed by 5-(carboxyamino)imidazole ribonucleotide synthase: J7445_04580.
7. 5-Carboxyamino-1-(5-phospho-D-ribosyl)imidazole <=> 1-(5-Phospho-D-ribosyl)-5-amino-4-imidazolecarboxylate (R07405, EC 5.4.99.18). Catalysed by 5-(carboxyamino)imidazole ribonucleotide mutase: purE (J7445_03525).
8. 1-(5-Phospho-D-ribosyl)-5-amino-4-imidazolecarboxylate <=> 1-(5'-Phosphoribosyl)-5-amino-4-(N-succinocarboxamide)-imidazole. ATP + 1-(5-Phospho-D-ribosyl)-5-amino-4-imidazolecarboxylate + L-Aspartate <=> ADP + Orthophosphate + 1-(5'-Phosphoribosyl)-5-amino-4-(N-succinocarboxamide)-imidazole (R04591, EC 6.3.2.6). Catalysed by phosphoribosylaminoimidazole-succinocarboxamide synthase: J7445_02535.
9. 1-(5'-Phosphoribosyl)-5-amino-4-(N-succinocarboxamide)-imidazole <=> 1-(5'-Phosphoribosyl)-5-amino-4-imidazolecarboxamide. 1-(5'-Phosphoribosyl)-5-amino-4-(N-succinocarboxamide)-imidazole <=> Fumarate + 1-(5'-Phosphoribosyl)-5-amino-4-imidazolecarboxamide (R04559, EC 4.3.2.2). Catalysed by adenylosuccinate lyase: purB (J7445_09985).
10. 1-(5'-Phosphoribosyl)-5-amino-4-imidazolecarboxamide <=> 1-(5'-Phosphoribosyl)-5-formamido-4-imidazolecarboxamide. 10-Formyltetrahydrofolate + 1-(5'-Phosphoribosyl)-5-amino-4-imidazolecarboxamide <=> Tetrahydrofolate + 1-(5'-Phosphoribosyl)-5-formamido-4-imidazolecarboxamide (R04560, EC 2.1.2.3). Catalysed by phosphoribosylaminoimidazolecarboxamide formyltransferase / IMP cyclohydrolase: purH (J7445_00080).
11. 1-(5'-Phosphoribosyl)-5-formamido-4-imidazolecarboxamide <=> IMP. IMP + H2O <=> 1-(5'-Phosphoribosyl)-5-formamido-4-imidazolecarboxamide (R01127, EC 3.5.4.10). Catalysed by phosphoribosylaminoimidazolecarboxamide formyltransferase / IMP cyclohydrolase: purH.

Lysine biosynthesis, succinyl-DAP pathway, aspartate => lysine (module M00016, complete in this genome)
1. L-Aspartate <=> 4-Phospho-L-aspartate. ATP + L-Aspartate <=> ADP + 4-Phospho-L-aspartate (R00480, EC 2.7.2.4). Catalysed by aspartate kinase: J7445_06225.
2. 4-Phospho-L-aspartate <=> L-Aspartate 4-semialdehyde. L-Aspartate 4-semialdehyde + Orthophosphate + NADP+ <=> 4-Phospho-L-aspartate + NADPH + H+ (R02291, EC 1.2.1.11). Catalysed by aspartate-semialdehyde dehydrogenase: asd (J7445_12035).
3. L-Aspartate 4-semialdehyde <=> (2S,4S)-4-Hydroxy-2,3,4,5-tetrahydrodipicolinate. L-Aspartate 4-semialdehyde + Pyruvate <=> (2S,4S)-4-Hydroxy-2,3,4,5-tetrahydrodipicolinate + H2O (R10147, EC 4.3.3.7). Catalysed by 4-hydroxy-tetrahydrodipicolinate synthase: J7445_06560.
4. (2S,4S)-4-Hydroxy-2,3,4,5-tetrahydrodipicolinate <=> 2,3,4,5-Tetrahydrodipicolinate. 2,3,4,5-Tetrahydrodipicolinate + NAD+ + H2O <=> (2S,4S)-4-Hydroxy-2,3,4,5-tetrahydrodipicolinate + NADH + H+ (R04198, EC 1.17.1.8). Catalysed by 4-hydroxy-tetrahydrodipicolinate reductase: dapB (J7445_09615). Alternatively: 2,3,4,5-Tetrahydrodipicolinate + NADP+ + H2O <=> (2S,4S)-4-Hydroxy-2,3,4,5-tetrahydrodipicolinate + NADPH + H+ (R04199, EC 1.17.1.8). Catalysed by 4-hydroxy-tetrahydrodipicolinate reductase: dapB.
5. 2,3,4,5-Tetrahydrodipicolinate <=> N-Succinyl-2-L-amino-6-oxoheptanedioate. Succinyl-CoA + 2,3,4,5-Tetrahydrodipicolinate + H2O <=> CoA + N-Succinyl-2-L-amino-6-oxoheptanedioate (R04365, EC 2.3.1.117). Catalysed by 2,3,4,5-tetrahydropyridine-2,6-dicarboxylate N-succinyltransferase: dapD (J7445_11810).
6. N-Succinyl-2-L-amino-6-oxoheptanedioate <=> N-Succinyl-LL-2,6-diaminoheptanedioate. N-Succinyl-LL-2,6-diaminoheptanedioate + 2-Oxoglutarate <=> N-Succinyl-2-L-amino-6-oxoheptanedioate + L-Glutamate (R04475, EC 2.6.1.17). Catalysed by acetylornithine/N-succinyldiaminopimelate aminotransferase: J7445_05745; N-succinyldiaminopimelate aminotransferase: J7445_02335.
7. N-Succinyl-LL-2,6-diaminoheptanedioate <=> LL-2,6-Diaminoheptanedioate. N-Succinyl-LL-2,6-diaminoheptanedioate + H2O <=> Succinate + LL-2,6-Diaminoheptanedioate (R02734, EC 3.5.1.18). Catalysed by succinyl-diaminopimelate desuccinylase: dapE (J7445_02240).
8. LL-2,6-Diaminoheptanedioate <=> meso-2,6-Diaminoheptanedioate (R02735, EC 5.1.1.7). Catalysed by diaminopimelate epimerase: dapF (J7445_01930).
9. meso-2,6-Diaminoheptanedioate <=> L-Lysine. meso-2,6-Diaminoheptanedioate <=> L-Lysine + CO2 (R00451, EC 4.1.1.20). Catalysed by diaminopimelate decarboxylase: lysA (J7445_01515).

Heme biosynthesis, plants and bacteria, glutamate => heme (module M00121, complete in this genome)
1. L-Glutamate <=> L-Glutamyl-tRNA(Glu). tRNA(Glu) + L-Glutamate + ATP <=> L-Glutamyl-tRNA(Glu) + Diphosphate + AMP (R05578, EC 6.1.1.17). Catalysed by glutamyl-tRNA synthetase: J7445_10225.
2. L-Glutamyl-tRNA(Glu) <=> (S)-4-Amino-5-oxopentanoate. L-Glutamyl-tRNA(Glu) + NADPH + H+ <=> (S)-4-Amino-5-oxopentanoate + tRNA(Glu) + NADP+ (R04109, EC 1.2.1.70). Catalysed by glutamyl-tRNA reductase: J7445_03170.
3. (S)-4-Amino-5-oxopentanoate <=> 5-Aminolevulinate. 5-Aminolevulinate <=> (S)-4-Amino-5-oxopentanoate (R02272, EC 5.4.3.8). Catalysed by glutamate-1-semialdehyde 2,1-aminomutase: hemL (J7445_08930).
4. 5-Aminolevulinate <=> Porphobilinogen. 2 5-Aminolevulinate <=> Porphobilinogen + 2 H2O (R00036, EC 4.2.1.24). Catalysed by porphobilinogen synthase: hemB (J7445_04330).
5. Porphobilinogen <=> Hydroxymethylbilane. 4 Porphobilinogen + H2O <=> Hydroxymethylbilane + 4 Ammonia (R00084, EC 2.5.1.61). Catalysed by hydroxymethylbilane synthase: hemC (J7445_07845).
6. Hydroxymethylbilane <=> Uroporphyrinogen III. Hydroxymethylbilane <=> Uroporphyrinogen III + H2O (R03165, EC 4.2.1.75). Catalysed by uroporphyrinogen-III synthase: J7445_02410.
7. Uroporphyrinogen III <=> Coproporphyrinogen III. Uroporphyrinogen III <=> Coproporphyrinogen III + 4 CO2 (R03197, EC 4.1.1.37). Catalysed by uroporphyrinogen decarboxylase: J7445_02425.
8. Coproporphyrinogen III <=> Protoporphyrinogen IX. Coproporphyrinogen III + Oxygen <=> Protoporphyrinogen IX + 2 CO2 + 2 H2O (R03220, EC 1.3.3.3). Catalysed by coproporphyrinogen III oxidase: hemF (J7445_02600). Alternatively: Coproporphyrinogen III + 2 S-Adenosyl-L-methionine <=> Protoporphyrinogen IX + 2 CO2 + 2 L-Methionine + 2 5'-Deoxyadenosine (R06895, EC 1.3.98.3). Catalysed by oxygen-independent coproporphyrinogen III oxidase: hemN (J7445_06975).
9. Protoporphyrinogen IX <=> Protoporphyrin. Reaction R03222 or R09489 or R12605. No gene is listed for this step.
10. Protoporphyrin <=> Heme. Protoporphyrin + Fe2+ <=> Heme + 2 H+ (R00310, EC 4.98.1.1). Catalysed by protoporphyrin/coproporphyrin ferrochelatase: J7445_01285.
